Cardiolipin Biosynthesis CL(12:0/16:1(11Z)/16:1(11Z)/28:0) (PW007305)

Organism: Saccharomyces cerevisiae S288C
Source: YMDB

Reactions of these enzymes among the pathway's metabolites:
1. PA(12:0/16:1(11Z)) + Hydrogen Ion + Cytidine triphosphate => Pyrophosphate + CDP-DG(12:0/16:1(11Z)); enzyme: Phosphatidate cytidylyltransferase (CDS1), Phosphatidate cytidylyltransferase, mitochondrial (TAM41)
2. CDP-DG(12:0/16:1(11Z)) + Glycerol 3-phosphate => PGP(16:0/16:0) + Hydrogen Ion + Cytidine monophosphate; enzyme: CDP-diacylglycerol--glycerol-3-phosphate 3-phosphatidyltransferase (PGS1)
3. PGP(16:0/16:0) + water => phosphate + PG(16:0/16:0); enzyme: Phosphatidylglycerophosphatase GEP4, mitochondrial (GEP4)
4. PG(16:0/16:0) + CDP-DG(16:1(11Z)/28:0) => Cytidine monophosphate + Hydrogen Ion + CL(12:0/16:1(11Z)/16:1(11Z)/28:0); enzyme: Cardiolipin synthase (CRD1)
5. CL(12:0/16:1(11Z)/16:1(11Z)/28:0) => 1-MLCL(0:0/16:0/16:0/16:0); enzyme: Cld1p (N1P9W4)
6. 2-MLCL(16:0/16:0/16:0/0:0) => CL(12:0/16:1(11Z)/16:1(11Z)/28:0); enzyme: Taz1p (N1NWI7)

Proteins:
Probable 1-acyl-sn-glycerol-3-phosphate acyltransferase (SLC1, YDL052C, P33333); Glycerol-3-phosphate O-acyltransferase 1 (GPT1, YBL011W, P32784); Glycerol-3-phosphate O-acyltransferase 2 (GPT2, YKR067W, P36148); Lysophospholipid acyltransferase (ALE1, YOR175C, Q08548); CDP-diacylglycerol--glycerol-3-phosphate 3-phosphatidyltransferase (PGS1, YCL004W, P25578); Phosphatidate cytidylyltransferase (CDS1, YBR029C, P38221); Cardiolipin synthase (CRD1, YDL142C, Q07560); Lipase 5 (TGL5, YOR081C, Q12043); Lipase 4 (TGL4, YKR089C, P36165); Phosphatidylglycerophosphatase GEP4, mitochondrial (GEP4, YHR100C, P38812); Taz1p (N1NWI7); Cld1p (N1P9W4); Mitochondrial distribution and morphology protein 35 (MDM35, YKL053C-A, O60200); Mitochondrial distribution and morphology protein 10 (MDM10, YAL010C, P18409); Maintenance of mitochondrial morphology protein 1 (MMM1, YLL006W, P41800); Mitochondrial distribution and morphology protein 34 (MDM34, YGL219C, P53083); Phosphatidate cytidylyltransferase, mitochondrial (TAM41, YGR046W, P53230); Protein UPS1, mitochondrial (UPS1, YLR193C, Q05776); Lysophosphatidic acid:oleoyl-CoA acyltransferase 1 (LOA1, YPR139C, Q06508); Mitochondrial distribution and morphology protein 12 (MDM12, YOL009C, Q92328)

Metabolites:
Coenzyme A; Glycerol 3-phosphate; Pyrophosphate; LPA(16:0/0:0); Cytidine triphosphate; Palmityl-CoA; Dihydroxyacetone phosphate; Cytidine monophosphate; NADPH; NADP; hexadec-2-enoyl-CoA; palmitoyl-CoA; hydron; water; phosphate; PA(16:0/16:1(9Z)); CL(12:0/16:1(11Z)/16:1(11Z)/28:0); 1-MLCL(0:0/16:0/16:0/16:0); 2-MLCL(16:0/16:0/16:0/0:0); CDP-DG(12:0/16:1(11Z)); CDP-DG(16:1(11Z)/28:0); PA(12:0/16:1(11Z)); PGP(16:0/16:0); PG(16:0/16:0); Glycerone phosphate